Valine, leucine, and isoleucine metabolism in Christensenella hongkongensis
Subsystem of Catabacter (bioasp/seed2lp), a genome-scale metabolic model of Christensenella hongkongensis. It holds 14 reactions and 11 genes.
The model file names no subsystems; reactions are grouped by the subsystem or pathway that their identifiers have in BiGG, VMH, KEGG or MetaCyc, so a group may be only a fragment of its pathway.

- 2-Oxobutanoate + H+ + Pyruvate => (S)-2-Aceto-2-hydroxybutanoate + CO2 in the cytosol. 2-aceto-2-hydroxybutanoate synthase (EC 2.2.1.6), encoded by (WP_046443186.1 and WP_046443957.1) or (WP_046443957.1 and WP_046444279.1).
- (S)-2-Aceto-2-hydroxybutanoate + H+ + NADPH <=> (R)-2,3-Dihydroxy-3-methylpentanoate + NADP+ in the cytosol. Ketol-acid reductoisomerase (2-Acetolactate) (EC 1.1.1.86), encoded by WP_082103506.1.
- (R)-2,3-Dihydroxy-3-methylpentanoate => (S)-3-Methyl-2-oxopentanoate + H2O in the cytosol. Dihydroxy-acid dehydratase (2,3-dihydroxy-3-methylpentanoate) (EC 4.2.1.9), encoded by WP_046443958.1.
- 2-Oxoglutarate + L-Isoleucine <=> (S)-3-Methyl-2-oxopentanoate + L-Glutamate in the cytosol. Isoleucine transaminase (EC 2.6.1.42), encoded by WP_046444872.1.
- 2-Oxoglutarate + L-Leucine <=> 4-Methyl-2-oxopentanoate + L-Glutamate in the cytosol. Leucine transaminase (EC 2.6.1.67), encoded by WP_046444872.1.
- 2-Oxoglutarate + L-Valine <=> 3-Methyl-2-oxobutanoate + L-Glutamate in the cytosol. Valine transaminase (EC 2.6.1.6), encoded by WP_046444872.1.
- 3-Methyl-2-oxobutanoate + Acetyl-CoA + H2O => 3-Carboxy-3-hydroxy-4-methylpentanoate + CoA + H+ in the cytosol. 2-isopropylmalate synthase (EC 2.3.3.13), encoded by WP_046443959.1 or WP_046443961.1.
- 2-Isopropylmaleate + H2O <=> 3-Carboxy-3-hydroxy-4-methylpentanoate in the cytosol. 2-isopropylmalate hydratase (EC 4.2.1.33), encoded by WP_046443962.1 and WP_046443963.1.
- H+ + 2 Pyruvate => (S)-2-Acetolactate + CO2 in the cytosol. Acetolactate synthase (EC 2.2.1.6), encoded by WP_046443957.1 or (WP_046443186.1 and WP_046443957.1) or (WP_046443957.1 and WP_046444279.1).
- (R)-2,3-Dihydroxy-3-methylbutanoate + NADP+ <=> (S)-2-Acetolactate + H+ + NADPH in the cytosol. Ketol-acid reductoisomerase (2,3-dihydroxy-3-methylbutanoate) (EC 1.1.1.86), encoded by WP_082103506.1.
- (R)-2,3-Dihydroxy-3-methylbutanoate => 3-Methyl-2-oxobutanoate + H2O in the cytosol. Dihydroxy-acid dehydratase (2,3-dihydroxy-3-methylbutanoate) (EC 4.2.1.9), encoded by WP_046443958.1.
- 3-Carboxy-2-hydroxy-4-methylpentanoate + NAD+ => 3-Carboxy-4-methyl-2-oxopentanoate + H+ + NADH in the cytosol. 3-isopropylmalate dehydrogenase (EC 1.1.1.85), encoded by WP_046444203.1.
- 3-Carboxy-4-methyl-2-oxopentanoate + H+ => 4-Methyl-2-oxopentanoate + CO2 in the cytosol. 2-Oxo-4-methyl-3-carboxypentanoate decarboxylation (EC 1.1.1.85), encoded by WP_046444203.1 (can also be spontaneous).
- 3-Carboxy-2-hydroxy-4-methylpentanoate <=> 2-Isopropylmaleate + H2O in the cytosol. 3-isopropylmalate dehydratase (EC 4.2.1.33), encoded by WP_046443962.1 and WP_046443963.1.